Path2Models BMID000000140560: Aminoacyl-tRNA biosynthesis
Organism: Geobacillus thermoleovorans CCB_US3_UF5
26 reactions and 49 genes.
The model assigns no subsystems; reactions are grouped by the KEGG pathway of their KEGG reaction, so a group may be only a fragment of its pathway. Arrows are two-way because the pipeline did not curate directions.

1. 10-Formyltetrahydrofolate:L-methionyl-tRNA N-formyltransferase (MNXR55425_i), EC 2.1.2.9
   (6S)-5,6,7,8-tetrahydrofolate + N-formylmethionyl-tRNA(fMet) <-> 10-formyltetrahydrofolate(2-) + Met-tRNA(Met)  (intracellular)
   Genes: GTCCBUS3UF5_13600
   KEGG R03940

2. L-Methionine:tRNAMet ligase (AMP-forming) (MNXR48613_i), EC 6.1.1.10
   H(+) + diphosphate(3-) + AMP + Met-tRNA(Met) <-> ATP + L-methionine zwitterion + tRNA(Met)  (intracellular)
   Genes: GTCCBUS3UF5_360 or MetaCyc_GJY8_44_MONOMER
   KEGG R03659

3. L-Cysteine:tRNA(Cys) ligase (AMP-forming) (MNXR55176_i), EC 6.1.1.16
   H(+) + ATP + L-cysteine zwitterion + tRNA(Cys) <-> diphosphate(3-) + AMP + L-cysteinyl-tRNA(Cys)  (intracellular)
   Genes: GTCCBUS3UF5_980 or MetaCyc_GJY8_119_MONOMER
   KEGG R03650

4. L-Isoleucine:tRNA(Ile) ligase (AMP-forming) (MNXR48610_i), EC 6.1.1.5
   H(+) + diphosphate(3-) + AMP + L-isoleucyl-tRNA(Ile) <-> L-isoleucine zwitterion + ATP + tRNA(Ile)  (intracellular)
   Genes: GTCCBUS3UF5_13240 or MetaCyc_GJY8_1379_MONOMER
   KEGG R03656

5. L-Asparagine:tRNA(Asn) ligase (AMP-forming) (MNXR48605_i), EC 6.1.1.22
   H(+) + diphosphate(3-) + AMP + Asn-tRNA(Asn) <-> L-asparagine zwitterion + ATP + tRNA(Asn)  (intracellular)
   Genes: GTCCBUS3UF5_24570 or MetaCyc_GJY8_2521_MONOMER
   KEGG R03648

6. L-Aspartate:tRNAAsp ligase (AMP-forming) (MNXR48604_i), EC 6.1.1.-, 6.1.1.23
   ATP + L-aspartate(1-) + tRNA(Asn) <-> diphosphate(3-) + AMP + L-aspartyl-tRNA(Asn)  (intracellular)
   Genes: MetaCyc_GJY8_2521_MONOMER
   KEGG R03647

7. L-Aspartate:tRNA(Asp) ligase (AMP-forming) (MNXR55086_i), EC 6.1.1.12, 6.1.1.23
   ATP + L-aspartate(1-) + tRNA(Asp) <-> diphosphate(3-) + AMP + L-aspartyl-tRNA(Asn)  (intracellular)
   Genes: GTCCBUS3UF5_28960 or MetaCyc_GJY8_2960_MONOMER
   KEGG R05577

8. Asp-tRNA(Asn):L-glutamine amido-ligase (ADP-forming) (MNXR36000_i), EC 6.3.5.6
   H2O + ATP + L-glutamine zwitterion + L-aspartyl-tRNA(Asn) <-> 2 H(+) + ADP + L-glutamate + Asn-tRNA(Asn) + phosphate  (intracellular)
   Genes: GTCCBUS3UF5_16160 or GTCCBUS3UF5_3690 or GTCCBUS3UF5_3700 or GTCCBUS3UF5_3710 or MetaCyc_GJY8_413_MONOMER or MetaCyc_GJY8_1670_MONOMER
   KEGG R04212

9. Glu-tRNA(Gln):L-glutamine amido-ligase(ADP-forming) (MNXR59559_i), EC 6.3.5.7
   H2O + ATP + L-glutamine zwitterion + L-glutamyl-tRNA(Glu) <-> 2 H(+) + ADP + L-glutamate + Gln-tRNA(Gln) + phosphate  (intracellular)
   Genes: GTCCBUS3UF5_16160 or GTCCBUS3UF5_3690 or GTCCBUS3UF5_3700 or GTCCBUS3UF5_3710 or MetaCyc_GJY8_412_MONOMER or MetaCyc_GJY8_413_MONOMER or MetaCyc_GJY8_414_MONOMER or MetaCyc_GJY8_1670_MONOMER
   KEGG R03905

10. L-Glutamine:tRNA(Gln) ligase (AMP-forming) (MNXR35885_i), EC 6.1.1.18
   H(+) + diphosphate(3-) + AMP + Gln-tRNA(Gln) <-> ATP + L-glutamine zwitterion + tRNA(Gln)  (intracellular)
   KEGG R03652

11. L-Glutamate:tRNA(Gln) ligase (AMP-forming) (MNXR59509_i), EC 6.1.1.24
   H(+) + ATP + tRNA(Gln) + L-glutamate <-> diphosphate(3-) + AMP + L-glutamyl-tRNA(Glu)  (intracellular)
   Genes: GTCCBUS3UF5_960 or MetaCyc_GJY8_117_MONOMER
   KEGG R03651

12. L-glutamate:tRNA(Glu) ligase (AMP-forming) (MNXR48752_i), EC 6.1.1.17, 6.1.1.24
   ATP + L-glutamate + tRNA(Glu) <-> diphosphate(3-) + AMP + L-glutamyl-tRNA(Glu)  (intracellular)
   Genes: GTCCBUS3UF5_960 or MetaCyc_GJY8_117_MONOMER
   KEGG R05578

13. L-Histidine:tRNA(His) ligase (AMP-forming) (MNXR48609_i), EC 6.1.1.21
   H(+) + diphosphate(3-) + AMP + L-histidyl-tRNA(His) <-> L-histidine zwitterion + ATP + tRNA(His)  (intracellular)
   Genes: GTCCBUS3UF5_28970 or MetaCyc_GJY8_2961_MONOMER
   KEGG R03655

14. L-Phenylalanine:tRNA(Ala) ligase (AMP-forming) (MNXR48614_i), EC 6.1.1.20
   H(+) + diphosphate(3-) + AMP + L-phenylalanyl-tRNA(Phe) <-> ATP + tRNA(Phe) + L-phenylalanine  (intracellular)
   Genes: GTCCBUS3UF5_30470 or GTCCBUS3UF5_30480 or MetaCyc_GJY8_3111_MONOMER or MetaCyc_GJY8_3112_MONOMER
   KEGG R03660

15. L-Arginine:tRNA(Arg) ligase (AMP-forming) (MNXR48603_i), EC 6.1.1.19
   2 H(+) + diphosphate(3-) + AMP + Arg-tRNA(Arg) <-> ATP + L-argininium(1+) + tRNA(Arg)  (intracellular)
   Genes: GTCCBUS3UF5_38220 or MetaCyc_GJY8_3902_MONOMER
   KEGG R03646

16. glycine:tRNA(Gly) ligase (AMP-forming) (MNXR48608_i), EC 6.1.1.14
   H(+) + diphosphate(3-) + AMP + glycyl-tRNA(Gly) <-> glycine + ATP + tRNA(Gly)  (intracellular)
   Genes: GTCCBUS3UF5_38540 or MetaCyc_GJY8_3934_MONOMER
   KEGG R03654

17. L-Serine:tRNA(Ser) ligase (AMP-forming) (MNXR48615_i), EC 6.1.1.11
   H(+) + diphosphate(3-) + AMP + L-seryl-tRNA(Ser) <-> ATP + L-serine + tRNA(Ser)  (intracellular)
   Genes: GTCCBUS3UF5_160 or MetaCyc_GJY8_20_MONOMER
   KEGG R03662

18. L-serine:tRNASec ligase (AMP-forming) (MNXR60695_i), EC 6.1.1.11
   H(+) + ATP + L-serine + tRNA(Sec) <-> diphosphate(3-) + AMP + L-seryl-tRNA(Sec)  (intracellular)
   Genes: GTCCBUS3UF5_160 or MetaCyc_GJY8_20_MONOMER
   KEGG R08218

19. L-Valine:tRNAVal ligase (AMP-forming) (MNXR50045_i), EC 6.1.1.9
   H(+) + diphosphate(3-) + AMP + L-valyl-tRNA(Val) <-> L-valine zwitterion + ATP + tRNA(Val)  (intracellular)
   Genes: GTCCBUS3UF5_29640 or MetaCyc_GJY8_3028_MONOMER
   KEGG R03665

20. L-Alanine:tRNA(Ala) ligase (AMP-forming) (MNXR39686_i), EC 6.1.1.7
   H(+) + diphosphate(3-) + AMP + Ala-tRNA(Ala) <-> ATP + L-alanine zwitterion + tRNA(Ala)  (intracellular)
   Genes: GTCCBUS3UF5_28790 or MetaCyc_GJY8_2943_MONOMER
   KEGG R03038

21. L-Lysine:tRNALys ligase (AMP-forming) (MNXR55679_i), EC 6.1.1.6
   H(+) + ATP + L-lysinium(1+) + MNXM95609 <-> diphosphate(3-) + AMP + L-lysyl-tRNA(Lys)  (intracellular)
   Genes: GTCCBUS3UF5_850 or MetaCyc_GJY8_95_MONOMER
   KEGG R03658

22. L-Leucine:tRNA(Leu) ligase (AMP-forming) (MNXR48611_i), EC 6.1.1.4
   H(+) + diphosphate(3-) + AMP + Leu-tRNA(Leu) <-> L-leucine zwitterion + ATP + tRNA(Leu)  (intracellular)
   Genes: GTCCBUS3UF5_31990 or MetaCyc_GJY8_3262_MONOMER
   KEGG R03657

23. L-Threonine:tRNA(Thr) ligase (AMP-forming) (MNXR48616_i), EC 6.1.1.3
   H(+) + diphosphate(3-) + AMP + L-threonyl-tRNA(Thr) <-> L-threonine zwitterion + ATP + tRNA(Thr)  (intracellular)
   Genes: GTCCBUS3UF5_30630 or MetaCyc_GJY8_3126_MONOMER
   KEGG R03663

24. L-Tryptophan -tRNA(Trp) ligase (AMP-forming) (MNXR48617_i), EC 6.1.1.2
   H(+) + diphosphate(3-) + AMP + L-tryptophyl-tRNA(Trp) <-> ATP + tRNA(Trp) + L-tryptophan zwitterion  (intracellular)
   Genes: GTCCBUS3UF5_9630 or MetaCyc_GJY8_1024_MONOMER
   KEGG R03664

25. L-Tyrosine:tRNA(Tyr) ligase (AMP-forming) (MNXR39679_i), EC 6.1.1.1
   H(+) + diphosphate(3-) + AMP + L-tyrosyl-tRNA(Tyr) <-> ATP + L-tyrosine zwitterion + tRNA(Tyr)  (intracellular)
   Genes: GTCCBUS3UF5_31540 or MetaCyc_GJY8_3217_MONOMER
   KEGG R02918

26. L-proline:tRNA(Pro) ligase (AMP-forming) (MNXR39691_i), EC 6.1.1.15
   H(+) + diphosphate(3-) + AMP + L-prolyl-tRNA(Pro) <-> L-proline + ATP + tRNA(Pro)  (intracellular)
   Genes: GTCCBUS3UF5_14490 or MetaCyc_GJY8_1503_MONOMER
   KEGG R03661